Cardiolipin Biosynthesis CL(a-13:0/i-17:0/a-25:0/18:2(9Z,11Z)) (SMP0046958, PW047864)

Organism: Homo sapiens
Category: Disease

Summary
Cardiolipin (CL) is an important component of the inner mitochondrial membrane where it constitutes about 20% of the total lipid composition. It is essential for the optimal function of numerous enzymes that are involved in mitochondrial energy metabolism. (Wikipedia) Cardiolipin biosynthesis occurs mainly in the mitochondria, but there also exists an alternative synthesis route for CDP-diacylglycerol that takes place in the endoplasmic reticulum. This second route may supplement this pathway. All membrane-localized enzymes are coloured dark green in the image. First, dihydroxyacetone phosphate (or glycerone phosphate) from glycolysis is used by the cytosolic enzyme glycerol-3-phosphate dehydrogenase [NAD(+)] to synthesize sn-glycerol 3-phosphate. Second, the mitochondrial outer membrane enzyme glycerol-3-phosphate acyltransferase esterifies an acyl-group to the sn-1 position of sn-glycerol 3-phosphate to form 1-acyl-sn-glycerol 3-phosphate (lysophosphatidic acid or LPA). Third, the enzyme 1-acyl-sn-glycerol-3-phosphate acyltransferase converts LPA into phosphatidic acid (PA or 1,2-diacyl-sn-glycerol 3-phosphate) by esterifying an acyl-group to the sn-2 position of the glycerol backbone. PA is then transferred to the inner mitochondrial membrane to continue cardiolipin synthesis. Fourth, magnesium-dependent phosphatidate cytidylyltransferase catalyzes the conversion of PA into CDP-diacylglycerol. Fifth, CDP-diacylglycerol--glycerol-3-phosphate 3-phosphatidyltransferase synthesizes phosphatidylglycerophosphate (PGP). Sixth, phosphatidylglycerophosphatase and protein-tyrosine phosphatase dephosphorylates PGP to form phosphatidylglycerol (PG). Last, cardiolipin synthase catalyzes the synthesis of cardiolipin by transferring a phosphatidyl group from a second CDP-diacylglycerol to PG. It requires a divalent metal cation cofactor. Newly synthesized cardiolipins undergo remodeling, a process carried out by the enzyme tafazzin. A mutated tafazzin gene disrupts this post-synthetic remodeling and causes Barth syndrome (BTHS), an X-linked human disease (PMID: 16973164). BTHS patients seem to lack acyl specificity and consequently, many potential cardiolipin species can exist (PMID: 16226238).

Steps
1. NADH + Dihydroxyacetone phosphate + Hydrogen Ion => NAD + Glycerol 3-phosphate; catalyst: Glycerol-3-phosphate dehydrogenase [NAD(+)], cytoplasmic (GPD1)
2. Anteisotridecanoyl-CoA + Glycerol 3-phosphate => Coenzyme A + LPA(a-13:0/0:0); catalyst: Glycerol-3-phosphate acyltransferase 1, mitochondrial (GPAM)
3. Isoheptadecanoyl-CoA + LPA(a-13:0/0:0) => Coenzyme A + PA(a-13:0/i-17:0); catalyst: 1-acyl-sn-glycerol-3-phosphate acyltransferase epsilon (AGPAT5)
4. Cytidine triphosphate + PA(a-13:0/i-17:0) => CDP-DG(a-13:0/i-17:0) + Pyrophosphate; catalyst: Phosphatidate cytidylyltransferase 2 (CDS2); EC 2.7.7.41
5. CDP-DG(a-13:0/i-17:0) + Glycerol 3-phosphate => Cytidine monophosphate + PGP(a-13:0/i-17:0); catalyst: CDP-diacylglycerol--glycerol-3-phosphate 3-phosphatidyltransferase, mitochondrial (PGS1); EC 2.7.8.5
6. Water + PGP(a-13:0/i-17:0) => Phosphate + PG(a-13:0/i-17:0); catalyst: Phosphatidylglycerophosphatase and protein-tyrosine phosphatase 1 (PTPMT1)
7. CDP-DG(a-25:0/18:2(9Z,11Z)) + PG(a-13:0/i-17:0) => Cytidine monophosphate + CL(a-13:0/i-17:0/a-25:0/18:2(9Z,11Z)); catalyst: Cardiolipin synthase (CRLS1)

Linked pathways
Glycolysis via Dihydroxyacetone phosphate

Proteins
Phosphatidate cytidylyltransferase 2 (CDS2, O95674); Cardiolipin synthase (CRLS1, Q9UJA2); CDP-diacylglycerol--glycerol-3-phosphate 3-phosphatidyltransferase, mitochondrial (PGS1, Q32NB8); Glycerol-3-phosphate acyltransferase 1, mitochondrial (GPAM, Q9HCL2); Glycerol-3-phosphate dehydrogenase [NAD(+)], cytoplasmic (GPD1, P21695); Phosphatidylglycerophosphatase and protein-tyrosine phosphatase 1 (PTPMT1, Q8WUK0); 1-acyl-sn-glycerol-3-phosphate acyltransferase epsilon (AGPAT5, Q9NUQ2)

Metabolites
Anteisotridecanoyl-CoA; CDP-DG(a-13:0/i-17:0); CDP-DG(a-25:0/18:2(9Z,11Z)); CL(a-13:0/i-17:0/a-25:0/18:2(9Z,11Z)); Coenzyme A; Cytidine monophosphate; Cytidine triphosphate; Dihydroxyacetone phosphate; Glycerol 3-phosphate; Hydrogen Ion; Isoheptadecanoyl-CoA; LPA(a-13:0/0:0); NAD; NADH; PA(a-13:0/i-17:0); PG(a-13:0/i-17:0); PGP(a-13:0/i-17:0); Phosphate; Pyrophosphate; Water

References
PMID 16678169, PMID 21173190, PMID 22409430, PMID 18238778, PMID 16460752, PMID 24549054, PMID 7772607, PMID 14702039, PMID 17974005